One subsystem of m9-EX_cit_e:7.44Context_Model (extrevaro/e-merlin), a genome-scale metabolic model of Pseudomonas putida KT2440: 3 reactions and 3 genes.
The model file names no subsystems; reactions are grouped by the subsystem or pathway that their identifiers have in BiGG, VMH, KEGG or MetaCyc, so a group may be only a fragment of its pathway.

reaction | equation | compartment | EC | gene rule | PMID
Glyoxalate carboligase | 2 Glyoxylate + H+ => 2-Hydroxy-3-oxopropanoate + CO2 | cytosol | 4.1.1.47 | PP_4297 | -
Glycerate kinase | ATP C10H12N5O13P3 + (R)-Glycerate => 3-Phospho-D-glycerate + ADP C10H12N5O10P2 + H+ | cytosol | 2.7.1.31 | PP_3178 | -
Glycolate dehydrogenase (NAD) | Glyoxylate + H+ + NADH => Glycolate C2H3O3 + NAD+ | cytosol | 1.1.1.26, 1.1.1.29, 1.1.1.79 | PP_0762 | -

Genes: PP_4297, PP_3178, PP_0762

Subsystem: Glyoxylate Metabolism